One subsystem of Faecalibacterium prausnitzii A2 165 (maitevs/proyecto_redes), a genome-scale metabolic model of Faecalibacterium prausnitzii: 5 reactions and 6 genes.
The model file names no subsystems; reactions are grouped by the subsystem or pathway that their identifiers have in BiGG, VMH, KEGG or MetaCyc, so a group may be only a fragment of its pathway.

1. NMN phosphatase
   ADP + H+ + NMN => ATP-energy + N-Ribosylnicotinamide  (cytosol)
   Genes: g_1372_peg_536

2. NAD Synthase (Glutamine-Hydrolysing), EC 6.3.5.1
   ATP-energy + Deamino-NAD+ + L-glutamine + H2O => AMP + L-glutamate + H+ + NAD+ + Diphosphate  (cytosol)
   Genes: g_1372_peg_2052

3. Purine-Nucleoside Phosphorylase, EC 2.4.2, 2.4.2.1
   phosphate + N-Ribosylnicotinamide <=> H+ + Nicotinamide + Alpha-D-ribose 1-phosphate  (cytosol)
   Genes: g_1372_peg_2114 or g_1372_peg_222

4. Nucleotide phosphatase, EC 2.4.2.1
   H+ + Nicotinate + Alpha-D-ribose 1-phosphate <=> Nicotinate-D-ribonucleoside + phosphate  (cytosol)
   Genes: g_1372_peg_2114 or g_1372_peg_222

5. Nicotinate D-Ribonucleotide Phosphohydrolase, EC 3.1.3.-, 3.1.3.5
   H2O + Nicotinate-D-ribonucleotide => Nicotinate-D-ribonucleoside + phosphate  (cytosol)
   Genes: g_1372_peg_216 or g_1372_peg_1851

Subsystem: NAD Metabolism